One subsystem of bin_141 (David-Lee86/min-com-choc), a genome-scale metabolic model of an organism or community that the file does not name: 4 reactions and 4 genes.

1. hydrogen-peroxide:hydrogen-peroxide oxidoreductase
   2 hydrogen peroxide -> 2 H2O + dioxygen  (cytosol)
   Genes: (bin_141_contig5_836184_836624_-) or (bin_141_contig5_836831_837985_-)

2. Glutathione:hydrogen-peroxide oxidoreductase
   2 glutathione + hydrogen peroxide -> glutathione disulfide + 2 H2O  (cytosol)
   Genes: bin_141_contig3_21385_21783_+

3. Superoxide:superoxide oxidoreductase
   2 superoxide + 2 H+ -> hydrogen peroxide + dioxygen  (cytosol)
   Genes: bin_141_contig3_147495_148103_+

4. Fenton reaction
   hydrogen peroxide + Fe2+ -> hydroxyl radical + OH- + Fe3+  (cytosol)

Subsystem: reactive oxygen species degradation